Cardiolipin Biosynthesis CL(8:0/18:0/i-18:0/a-21:0) (SMP0239523)

Organism: Homo sapiens
Category: Metabolite Pathway / Metabolic

Summary
Cardiolipin (CL) is an important component of the inner mitochondrial membrane where it constitutes about 20% of the total lipid composition. It is essential for the optimal function of numerous enzymes that are involved in mitochondrial energy metabolism (Wikipedia). Cardiolipin biosynthesis occurs mainly in the mitochondria, but there also exists an alternative synthesis route for CDP-diacylglycerol that takes place in the endoplasmic reticulum. This second route may supplement this pathway. All membrane-localized enzymes are coloured dark green in the image. First, dihydroxyacetone phosphate (or glycerone phosphate) from glycolysis is used by the cytosolic enzyme glycerol-3-phosphate dehydrogenase [NAD(+)] to synthesize sn-glycerol 3-phosphate. Second, the mitochondrial outer membrane enzyme glycerol-3-phosphate acyltransferase esterifies an acyl-group to the sn-1 position of sn-glycerol 3-phosphate to form 1-acyl-sn-glycerol 3-phosphate (lysophosphatidic acid or LPA). Third, the enzyme 1-acyl-sn-glycerol-3-phosphate acyltransferase converts LPA into phosphatidic acid (PA or 1,2-diacyl-sn-glycerol 3-phosphate) by esterifying an acyl-group to the sn-2 position of the glycerol backbone. PA is then transferred to the inner mitochondrial membrane to continue cardiolipin synthesis. Fourth, magnesium-dependent phosphatidate cytidylyltransferase catalyzes the conversion of PA into CDP-diacylglycerol. Fifth, CDP-diacylglycerol--glycerol-3-phosphate 3-phosphatidyltransferase synthesizes phosphatidylglycerophosphate (PGP). Sixth, phosphatidylglycerophosphatase and protein-tyrosine phosphatase dephosphorylates PGP to form phosphatidylglycerol (PG). Last, cardiolipin synthase catalyzes the synthesis of cardiolipin by transferring a phosphatidyl group from a second CDP-diacylglycerol to PG. It requires a divalent metal cation cofactor.

Proteins
Glycerol-3-phosphate dehydrogenase [NAD(+)], cytoplasmic (GPD1, P21695); 1-Acyl-sn-glycerol-3-phosphate acyltransferase epsilon (AGPAT5, Q9NUQ2); Phosphatidate cytidylyltransferase 2 (CDS2, O95674); CDP-diacylglycerol--glycerol-3-phosphate 3-phosphatidyltransferase, mitochondrial (PGS1, Q32NB8); Phosphatidylglycerophosphatase and protein-tyrosine phosphatase 1 (PTPMT1, Q8WUK0); Cardiolipin synthase (CRLS1, Q9UJA2); Glycerol-3-phosphate acyltransferase

Genes in the diagram
GPAM

Metabolites
CDP-DG(i-18:0/a-21:0); Coenzyme A; Cytidine monophosphate; Cytidine triphosphate; Dihydroxyacetone phosphate; Glycerol 3-phosphate; Hydrogen Ion; LysoPA(8:0/0:0); NAD; NADH; Octanoyl-CoA; PA(8:0/18:0); PG(16:0/16:0); Phosphate; Pyrophosphate; Stearoyl-CoA; Water

Reactions among these elements
1. Dihydroxyacetone phosphate + NADH => Glycerol 3-phosphate + NAD; catalyst: Glycerol-3-phosphate dehydrogenase [NAD(+)], cytoplasmic (GPD1)
2. Octanoyl-CoA + Glycerol 3-phosphate => Coenzyme A + LysoPA(8:0/0:0); catalyst: Glycerol-3-phosphate acyltransferase (GPAM)
3. LysoPA(8:0/0:0) + Stearoyl-CoA => Coenzyme A + PA(8:0/18:0); catalyst: 1-Acyl-sn-glycerol-3-phosphate acyltransferase epsilon

References
PMID 16678169, PMID 21173190, PMID 22409430, PMID 18238778, PMID 24549054, PMID 7772607, PMID 14702039, PMID 17974005